One subsystem of AGORA2 Salmonella enterica subsp enterica serovar Enteritidis str 648901 1 17, a genome-scale metabolic model of Salmonella enterica subsp enterica serovar Enteritidis str 648901 1 17, version 2.01: 19 reactions and 32 genes.

1. N-Acetylneuraminate lyase, EC 4.1.3.3
   N-acetylneuraminate => N-acetyl-D-mannosamine + Pyruvate  (cytosol)
   Genes: (WP_001029665.1 or SEEE1616_RS41715) or (SEEE1616_RS41715 or WP_001029665.1)

2. N-Acetyl-D-Mannosamine Kinase, EC 2.7.1.60
   N-acetyl-D-mannosamine + ATP => N-acetyl-D-mannosamine 6-phosphate(2-) + ADP + H+  (cytosol)
   Genes: WP_000208970.1 or SEEE1616_RS41730

3. N-acetylmannosamine 6-phosphate epimerase, EC 5.1.3.9
   N-acetyl-D-mannosamine 6-phosphate(2-) <=> N-acetyl-D-glucosamine 6-phosphate(2-)  (cytosol)
   Genes: SEEE1616_RS46820 or WP_000054241.1 or SEEE1616_RS41725 or WP_000054439.1

4. Phosphoacetylglucosamine Mutase, EC 5.4.2.3
   N-acetyl-D-glucosamine 6-phosphate(2-) <=> N-Acetyl-D-glucosamine 1-phosphate  (cytosol)
   Genes: WP_000816454.1 or SEEE1616_RS41285

5. UDP-N-Acetylglucosamine Diphosphorylase, EC 2.7.7.23
   N-Acetyl-D-glucosamine 1-phosphate + H+ + UTP => Diphosphate + UDP-N-acetyl-alpha-D-glucosamine(2-)  (cytosol)
   Genes: 984223.3.315_5_4.peg

6. UDP-N-acetylglucosamine 2-epimerase, EC 5.1.3.14
   UDP-N-acetyl-alpha-D-glucosamine(2-) <=> UDP-N-acetyl-D-mannosamine  (cytosol)
   Genes: WP_000866685.1 or SEEE1616_RS34565

7. UDP-N-acetyl-D-mannosamine oxidoreductase, EC 1.1.1.336
   H2O + 2 NAD+ + UDP-N-acetyl-D-mannosamine => 3 H+ + 2 NADH + UDP-N-acetyl-D-mannosaminouronate  (cytosol)
   Genes: WP_000011238.1 or SEEE1616_RS34560

8. UDP-N-acetyl-D-glucosamine 2-epimerase (Hydrolysis), EC 3.2.1.183, 5.1.3.14, 5.1.3.7
   H2O + UDP-N-acetyl-alpha-D-glucosamine(2-) <=> N-acetyl-D-mannosamine + H+ + UDP  (cytosol)
   Genes: WP_000866685.1 or SEEE1616_RS34565

9. UDP-N-Acetylglucosamine 4-Epimerase, EC 5.1.3.7
   UDP-N-acetyl-alpha-D-glucosamine(2-) <=> UDP-N-acetyl-D-galactosamine(2-)  (cytosol)
   Genes: SEEE1616_RS28450 or (SEEE1616_RS43235 or WP_001265465.1 or SEEE1616_RS28450)

10. UDP-N-acetylglucosamine acyltransferase, EC 2.3.1.129
   (R)-3-Hydroxytetradecanoyl-[acyl-carrier protein] + UDP-N-acetyl-alpha-D-glucosamine(2-) <=> acyl carrier protein + UDP-3-O-(3-hydroxytetradecanoyl)-N-acetylglucosamine  (cytosol)
   Genes: WP_000565950.1 or SEEE1616_RS35285

11. UDP-N-acetylglucosamine 1-carboxyvinyltransferase (EC 2.5.1.7)
   Phosphoenolpyruvate + UDP-N-acetyl-alpha-D-glucosamine(2-) <=> phosphate + UDP-N-acetyl-3-O-(1-carboxyvinyl)-D-glucosamine  (cytosol)
   Genes: WP_000357287.1 or SEEE1616_RS41880

12. N-Acetylglucosamine-6-Phosphate Deacetylase, EC 3.5.1.25
   N-acetyl-D-glucosamine 6-phosphate(2-) + H2O => Acetate + D-Glucosamine 6-phosphate  (cytosol)
   Genes: WP_000271186.1 or SEEE1616_RS39625

13. Glucosamine-6-Phosphate Deaminase, EC 3.5.99.6
   D-Glucosamine 6-phosphate + H2O => D-Fructose 6-phosphate + Ammonium  (cytosol)
   Genes: WP_001237059.1 or SEEE1616_RS39630

14. Glutamine-Fructose-6-Phosphate Transaminase, EC 2.6.1.16
   D-Fructose 6-phosphate + L-glutamine => D-Glucosamine 6-phosphate + L-glutamate  (cytosol)
   Genes: 984223.3.314.peg or 984223.3.406.peg

15. Hexosaminidase, EC 3.2.1.52
   N,N-diacetylchitobiose + H2O <=> 2 N-acetyl-D-glucosamine  (cytosol)
   Genes: WP_000529340.1

16. N-Acetylglucosamine Kinase, EC 2.7.1.59
   N-acetyl-D-glucosamine + ATP => N-acetyl-D-glucosamine 6-phosphate(2-) + ADP + H+  (cytosol)

17. CDPglucose 4,6-hydro-lyase, EC 4.2.1.45
   CDPglucose => CDP-4-dehydro-6-deoxy-D-glucose + H2O  (cytosol)
   Genes: SEEE1616_RS43245 or (WP_001115195.1 or SEEE1616_RS28385)

18. UDPglucosamine 4-epimerase
   UDP-glucosamine <=> UDP-galactosamine  (cytosol)
   Genes: SEEE1616_RS43235 or WP_001265465.1 or SEEE1616_RS28450

19. Hexokinase (D-Glucosamine:ATP), EC 2.7.1.1, 2.7.1.8
   ATP + D-Glucosamine => ADP + D-Glucosamine 6-phosphate + H+  (cytosol)

Genes: WP_000816454.1, SEEE1616_RS41285, WP_001029665.1, SEEE1616_RS41715, WP_000271186.1, SEEE1616_RS39625, WP_000529340.1, SEEE1616_RS46820, WP_000054241.1, SEEE1616_RS41725, WP_000054439.1, WP_000208970.1, SEEE1616_RS41730, SEEE1616_RS43245, WP_001115195.1, SEEE1616_RS28385, SEEE1616_RS43235, WP_001265465.1, SEEE1616_RS28450, WP_001237059.1, SEEE1616_RS39630, 984223.3.314.peg, 984223.3.406.peg, WP_000011238.1, SEEE1616_RS34560, WP_000866685.1, SEEE1616_RS34565, WP_000565950.1, SEEE1616_RS35285, WP_000357287.1, SEEE1616_RS41880, 984223.3.315_5_4.peg

Subsystem: Aminosugar metabolism